BIN_10_SEED_model (celawson87/reverseEcology), a genome-scale metabolic model of an organism or community that the file does not name: subsystems with one or two reactions
The model file names no subsystems; reactions are grouped by the subsystem or pathway that their identifiers have in BiGG, VMH, KEGG or MetaCyc, so a group may be only a fragment of its pathway.

1. Butanoyl-CoA:(acceptor) 2,3-oxidoreductase, EC 1.3.99.2
   H+ + Crotonyl-CoA + NADH => NAD + Butyryl-CoA  (cytosol_0)
   Genes: kb|g.261665.CDS.568
2. 6-Amino-2-oxohexanoate cyclation
   2-Oxo-6-aminocaproate => delta1-Piperideine-2-carboxylate + H+ + H2O  (cytosol_0)
   Genes: unknown gene
Subsystem: Lysine degradation

1. L-Phenylalanine carboxy-lyase, EC 4.1.1.53
   H+ + L-Phenylalanine => Phenethylamine + CO2  (cytosol_0)
   Genes: kb|g.261665.CDS.706
2. L-Phenylalanine:2-oxoglutarate aminotransferase, EC 2.6.1.58
   L-Phenylalanine + 2-Oxoglutarate <=> Phenylpyruvate + L-Glutamate  (cytosol_0)
   Genes: kb|g.261665.CDS.153 and unknown gene
Subsystem: Phenylalanine metabolism

1. 1D-myo-Inositol 3-phosphate phosphahydrolase, EC 3.1.3.25
   Inositol 3-phosphate + H2O => L-Inositol + H+ + Phosphate  (cytosol_0)
   Genes: kb|g.261665.CDS.439
Subsystem: Streptomycin biosynthesis

1. 1-Deoxy-D-xylulose-5-phosphate pyruvate-lyase (carboxylating), EC 2.2.1.7
   Glyceraldehyde3-phosphate + H+ + Pyruvate => 1-deoxy-D-xylulose5-phosphate + CO2  (cytosol_0)
   Genes: kb|g.261665.CDS.979
2. ATP:thiamin-phosphate phosphotransferase, EC 2.7.4.16
   Thiamine phosphate + ATP <=> ADP + TPP  (cytosol_0)
   Genes: kb|g.261665.CDS.630
Subsystem: Thiamine metabolism

1. GTP 7,8-8,9-dihydrolase, EC 3.5.4.16
   H2O + GTP => H+ + 7,8-Dihydroneopterin 3'-triphosphate + Formate  (cytosol_0)
   Genes: kb|g.261665.CDS.776
Subsystem: superpathway of chorismate metabolism

1. myo-Inositol 4-phosphate phosphahydrolase, EC 3.1.3.25
   H2O + Inositol 4-phosphate => L-Inositol + H+ + Phosphate  (cytosol_0)
   Genes: kb|g.261665.CDS.439
2. myo-Inositol 1-phosphate phosphahydrolase, EC 3.1.3.25
   Inositol 1-phosphate + H2O => L-Inositol + H+ + Phosphate  (cytosol_0)
   Genes: kb|g.261665.CDS.439
Subsystem: Inositol phosphate metabolism

1. Pantoate beta alanine ligase AMP forming, EC 6.3.2.1
   beta-Alanine + ATP + Pantoate => AMP + PAN + PPi  (cytosol_0)
   Genes: kb|g.261665.CDS.771
2. 3-Oxopropanoate:NAD+ oxidoreductase (decarboxylating,, EC 1.2.1.18
   NAD + CoA + 3-Oxopropanoate <=> CO2 + NADH + Acetyl-CoA  (cytosol_0)
   Genes: kb|g.261665.CDS.904
Subsystem: beta-Alanine metabolism

1. membrane alanyl aminopeptidase, EC 3.4.13.3
   H2O + Cys-Gly <=> L-Cysteine + Glycine  (cytosol_0)
   Genes: (kb|g.261665.CDS.473 or kb|g.261665.CDS.472) or kb|g.261665.CDS.4 or (kb|g.261665.CDS.1012 or kb|g.261665.CDS.316)
Subsystem: Glutathione metabolism

1. D-Fructose 6-phosphate:D-glyceraldehyde-3-phosphate glycolaldehyde, EC 2.2.1.1
   Glyceraldehyde3-phosphate + D-fructose-6-phosphate <=> D-Erythrose4-phosphate + D-Xylulose5-phosphate  (cytosol_0)
   Genes: kb|g.261665.CDS.418
2. Sedoheptulose 1,7-bisphosphate D-glyceraldehyde-3-phosphate-lyase, EC 4.1.2.13
   Sedoheptulose 1,7-bisphosphate <=> D-Erythrose4-phosphate + Glycerone-phosphate  (cytosol_0)
   Genes: kb|g.261665.CDS.665
Subsystem: Carbon fixation in photosynthetic organisms

1. Phosphoenolpyruvate:glycerone phosphotransferase, EC 2.7.1.121
   Phosphoenolpyruvate + Glycerone <=> Pyruvate + Glycerone-phosphate  (cytosol_0)
   Genes: kb|g.261665.CDS.849
Subsystem: glycerol degradation V

1. L-Tyrosine carboxy-lyase, EC 4.1.1.28
   H+ + L-Tyrosine => Tyramine + CO2  (cytosol_0)
   Genes: kb|g.261665.CDS.706
Subsystem: Tyrosine metabolism

1. D-Xylose ketol-isomerase, EC 5.3.1.5
   Xylose <=> D-Lyxulose  (cytosol_0)
   Genes: kb|g.261665.CDS.601
2. UDPglucose:NAD+ oxidoreductase, EC 1.1.1.22
   H2O + UDP-glucose + 2 NAD <=> 3 H+ + 2 NADH + UDPglucuronate  (cytosol_0)
   Genes: kb|g.261665.CDS.517
Subsystem: Pentose and glucuronate interconversions

1. ATP synthase (four protons for one ATP), EC 3.6.3.14
   4 H+ [extracellular_0] + Phosphate [cytosol_0] + ADP [cytosol_0] <=> ATP [cytosol_0] + 3 H+ [cytosol_0] + H2O [cytosol_0]
   Genes: unknown genes and kb|g.261665.CDS.255 and unknown genes and kb|g.261665.CDS.254
Subsystem: ATP biosynthesis

1. ATP:Sedoheptulose 7-phosphate 1-phosphotransferase, EC 2.7.1.11
   Sedoheptulose7-phosphate + ATP <=> ADP + Sedoheptulose 1,7-bisphosphate  (cytosol_0)
   Genes: kb|g.261665.CDS.430
Subsystem: sedoheptulose bisphosphate bypass

1. (S)-3-Hydroxybutanoyl-CoA hydro-lyase, EC 4.2.1.17
   (S)-3-Hydroxybutyryl-CoA <=> Crotonyl-CoA + H2O  (cytosol_0)
   Genes: kb|g.261665.CDS.990
Subsystem: Fatty Acid Degradation

1. ATP:glycerol 3-phosphotransferase, EC 2.7.1.30
   ATP + Glycerol <=> Glycerol-3-phosphate + ADP  (cytosol_0)
   Genes: kb|g.261665.CDS.89
2. D-Glyceraldehyde:NAD+ oxidoreductase, EC 1.2.1.3
   H2O + NAD + D-Glyceraldehyde => 2 H+ + NADH + Glycerate  (cytosol_0)
   Genes: kb|g.261665.CDS.522 or kb|g.261665.CDS.523 or kb|g.261665.CDS.245
Subsystem: Glycerolipid metabolism

1. NADH dehydrogenase (ubiquinone-8 ), EC 1.6.5.3
   H+ + Ubiquinone-8 + NADH => Ubiquinol-8 + NAD  (cytosol_0)
   Genes: kb|g.261665.CDS.852
2. succinate dehydrogenase (irreversible), EC 1.3.99.1
   Succinate + Ubiquinone-8 <=> Ubiquinol-8 + Fumarate  (cytosol_0)
   Genes: ((kb|g.261665.CDS.535 or kb|g.261665.CDS.536) and kb|g.261665.CDS.534) or kb|g.261665.CDS.534
Subsystem: aerobic respiration I (cytochrome c)

1. dihydoorotic acid dehydrogenase (quinone8), EC 1.3.3.1
   Ubiquinone-8 + S-Dihydroorotate => Ubiquinol-8 + Orotate  (cytosol_0)
   Genes: kb|g.261665.CDS.1064 and kb|g.261665.CDS.1063
Subsystem: superpathway of histidine, purine, and pyrimidine biosynthesis

1. 10-Formyltetrahydrofolate amidohydrolase, EC 3.5.1.10
   10-Formyltetrahydrofolate + H2O => H+ + Tetrahydrofolate + Formate  (cytosol_0)
   Genes: kb|g.261665.CDS.878
Subsystem: Glyoxylate and dicarboxylate metabolism

1. S-Adenosyl-L-methionine:8-amino-7-oxononanoate aminotransferase, EC 2.6.1.62
   S-Adenosyl-L-methionine + 8-Amino-7-oxononanoate <=> S-Adenosyl-4-methylthio-2-oxobutanoate + 7-8-Diaminononanoate  (cytosol_0)
   Genes: kb|g.261665.CDS.905
Subsystem: Biotin metabolism

1. UDP-N-acetylglucosamine:undecaprenylphosphate N-acetylglucosamine -1-phosphate transferase, EC 2.7.8.33
   UDP-N-acetylglucosamine + Undecaprenylphosphate <=> UMP + Undecaprenyl diphospho N-acetyl-glucosamine  (cytosol_0)
   Genes: kb|g.261665.CDS.948
Subsystem: enterobacterial common antigen biosynthesis

1. Farnesyl diphosphate:Isopentenyl diphosphate farnesyl transferase, EC 2.5.1.-
   Isopentenyldiphosphate + Farnesyldiphosphate => PPi + trans,trans,cis-Geranylgeranyl diphosphate  (cytosol_0)
   Genes: kb|g.261665.CDS.357 or kb|g.261665.CDS.74
Subsystem: rubber biosynthesis

1. Succinate:(acceptor) oxidoreductase, EC 1.3.99.1
   FADH2 + Fumarate => Succinate + FAD  (cytosol_0)
   Genes: (kb|g.261665.CDS.535 or kb|g.261665.CDS.536) and unknown gene and kb|g.261665.CDS.534
Subsystem: Carbon fixation pathways in prokaryotes

1. D-AlanineD-Alanine ligase (ADP-forming), EC 6.3.2.4
   ATP + 2 D-Alanine => H+ + Phosphate + Ala-Ala + ADP  (cytosol_0)
   Genes: kb|g.261665.CDS.632
Subsystem: D-Alanine metabolism

1. carbamate hydro-lyase, EC 4.2.1.104
   2 H+ + Carbamate <=> NH3 + CO2  (cytosol_0)
   Genes: unknown gene
Subsystem: Nitrogen metabolism

1. L-2-amino-3-oxobutanoate decarboxylation (spontaneous)
   L-2-Amino-acetoacetate + H+ => Aminoacetone + CO2  (cytosol_0)
   Genes: unknown gene
Subsystem: aminopropanol phosphate biosynthesis II

1. 2-Aminoadipate 6-semialdehyde, EC 1.4.1.18
   2-Aminoadipate 6-semialdehyde => delta1-Piperideine-6-L-carboxylate + H+ + H2O  (cytosol_0)
   Genes: unknown gene
Subsystem: Tropane, piperidine and pyridine alkaloid biosynthesis